One subsystem of Enterococcus faecalis ATCC 29212 (maitevs/proyecto_redes), a genome-scale metabolic model of Enterococcus faecalis ATCC 29212: 167 reactions and 48 genes (part 2 of 2).
The model file names no subsystems; reactions are grouped by the subsystem or pathway that their identifiers have in BiGG, VMH, KEGG or MetaCyc, so a group may be only a fragment of its pathway.

- Glycerol 3-phosphate + Cis-hexadec-9-enoyl-[acyl-carrier protein] (n-C16:1) => 1-(9Z-Hexadecenoyl)-Glycero-3-Phosphate + Acyl carrier protein in the cytosol. Glycerol-3-phosphate acyltransferase (C16:1) (EC 2.3.1.15), encoded by WP_002360243.1 or (BQ6123_RS11885 and BQ6123_RS02625).
- 1-(9Z-Hexadecenoyl)-Glycero-3-Phosphate + H2O => Glycerol 3-phosphate + H+ + Hexadecenoate (n-C16:1) in the cytosol. Lysophospholipase L1 (2-acylglycerophosphotidate, n-C16:1), encoded by BQ6123_RS10785.
- Glycerol 3-phosphate + Octadecanoyl-ACP (n-C18:0ACP) => 1-octadecanoyl-sn-glycerol 3-phosphate + Acyl carrier protein in the cytosol. Glycerol-3-phosphate acyltransferase (C18:0) (EC 2.3.1.15), encoded by WP_002360243.1 or (BQ6123_RS02625 and BQ6123_RS11885).
- 1-octadecanoyl-sn-glycerol 3-phosphate + H2O => Glycerol 3-phosphate + H+ + Octadecanoate (n-C18:0) in the cytosol. Lysophospholipase L1 (2-acylglycerophosphotidate, n-C18:0), encoded by BQ6123_RS10785.
- Glycerol 3-phosphate + Cis-octadec-11-enoyl-[acyl-carrier protein] (n-C18:1) => 1-octadec-11-enoyl-sn-glycerol 3-phosphate + Acyl carrier protein in the cytosol. Glycerol-3-phosphate acyltransferase (C18:1) (EC 2.3.1.15), encoded by WP_002360243.1 or (BQ6123_RS02625 and BQ6123_RS11885).
- 1-octadec-11-enoyl-sn-glycerol 3-phosphate + H2O => Glycerol 3-phosphate + H+ + Octadecenoate (N-C18:1) in the cytosol. Lysophospholipase L1 (2-acylglycerophosphotidate, n-C18:1), encoded by BQ6123_RS10785.
- Glycerol 3-phosphate + NAD+ <=> Dihydroxyacetone phosphate + H+ + NADH in the cytosol. Glycerol-3-Phosphate Dehydrogenase (NAD) (EC 1.1.1.8, 1.1.1.94), encoded by BQ6123_RS03145 or BQ6123_RS03145.
- CDP-1,2-didodecanoylglycerol + Glycerol 3-phosphate => CMP + H+ + Phosphatidylglycerophosphate (didodecanoyl, n-C12:0) in the cytosol. Phosphatidylglycerol synthase (n-C12:0) (EC 2.7.8.5), encoded by WP_002365382.1 or BQ6123_RS11695.
- H2O + Phosphatidylglycerophosphate (didodecanoyl, n-C12:0) => Phosphatidylglycerol (didodecanoyl, n-C12:0) + phosphate in the cytosol. Phosphatidylglycerol phosphate phosphatase (n-C14:0) (EC 3.1.3.27), encoded by WP_002355457.1.
- CDP-1,2-ditetradec-7-enoylglycerol + Glycerol 3-phosphate => CMP + H+ + Phosphatidylglycerophosphate (ditetradec-7-enoyl, n-C14:1) in the cytosol. Phosphatidylglycerol synthase (n-C14:1), encoded by BQ6123_RS11695 or WP_002365382.1.
- H2O + Phosphatidylglycerophosphate (ditetradec-7-enoyl, n-C14:1) => Phosphatidylglycerol (ditetradec-7-enoyl, n-C14:1) + phosphate in the cytosol. Phosphatidylglycerol phosphate phosphatase (n-C14:1), encoded by WP_002355457.1.
- CDP-1,2-dihexadec-9-enoylglycerol + Glycerol 3-phosphate => CMP + H+ + Phosphatidylglycerophosphate (dihexadec-9-enoyl, n-C16:1) in the cytosol. Phosphatidylglycerol synthase (n-C16:1) (EC 2.7.8.5), encoded by WP_002365382.1 or BQ6123_RS11695.
- H2O + Phosphatidylglycerophosphate (dihexadec-9-enoyl, n-C16:1) => Phosphatidylglycerol (dihexadec-9-enoyl, n-C16:1) + phosphate in the cytosol. Phosphatidylglycerol phosphate phosphatase (n-C16:1) (EC 3.1.3.27), encoded by WP_002355457.1.
- CDP-1,2-dioctadec-11-enoylglycerol + Glycerol 3-phosphate => CMP + H+ + Phosphatidylglycerophosphate (dioctadec-11-enoyl, n-C18:1) in the cytosol. Phosphatidylglycerol synthase (n-C18:1) (EC 2.7.8.5), encoded by BQ6123_RS11695 or WP_002365382.1.
- H2O + Phosphatidylglycerophosphate (dioctadec-11-enoyl, n-C18:1) => Phosphatidylglycerol (dioctadec-11-enoyl, n-C18:1) + phosphate in the cytosol. Phosphatidylglycerol phosphate phosphatase (n-C18:1) (EC 3.1.3.27), encoded by WP_002355457.1.
- Glycerol 3-phosphate + O2 => Dihydroxyacetone phosphate + Hydrogen peroxide in the cytosol. Glycerol 3 phosphate oxidase (EC 1.1.3.21), encoded by BQ6123_RS03820 or WP_010713293.1.
- Glycerophosphodiester + H2O <=> Glycerol 3-phosphate + H+ + Alcohol in the cytosol. Glycerophosphodiester glycerophosphohydrolase, encoded by WP_075578554.1.
- 1-octadec-11-enoyl-sn-glycerol 3-phosphate + Cis-octadec-11-enoyl-[acyl-carrier protein] (n-C18:1) => Acyl carrier protein + 1,2-dioctadec-11-enoyl-sn-glycerol 3-phosphate in the cytosol. 1-octadec-7-enoyl-sn-glycerol 3-phosphate O-acyltransferase (n-C18:1) (EC 2.3.1.51), encoded by BQ6123_RS08280 or WP_075578666.1.
- CTP + H+ + 1,2-dioctadec-11-enoyl-sn-glycerol 3-phosphate => CDP-1,2-dioctadec-11-enoylglycerol + Diphosphate in the cytosol. CDP-diacylglycerol synthetase (n-C18:1) (EC 2.7.7.41), encoded by BQ6123_RS09070 or WP_010713185.1.
- 1-octadecanoyl-sn-glycerol 3-phosphate + Octadecanoyl-ACP (n-C18:0ACP) => Acyl carrier protein + 1,2-dioctadecanoyl-sn-glycerol 3-phosphate in the cytosol. 1-octadecanoyl-sn-glycerol 3-phosphate O-acyltransferase (n-C18:0) (EC 2.3.1.51), encoded by WP_075578666.1 or BQ6123_RS08280.
- 1-(9Z-Hexadecenoyl)-Glycero-3-Phosphate + Cis-hexadec-9-enoyl-[acyl-carrier protein] (n-C16:1) => Acyl carrier protein + 1,2-dihexadec-9-enoyl-sn-glycerol 3-phosphate in the cytosol. 1-hexadec-7-enoyl-sn-glycerol 3-phosphate O-acyltransferase (n-C16:1) (EC 2.3.1.51), encoded by BQ6123_RS08280 or WP_075578666.1.
- CTP + H+ + 1,2-dihexadec-9-enoyl-sn-glycerol 3-phosphate => CDP-1,2-dihexadec-9-enoylglycerol + Diphosphate in the cytosol. CDP-diacylglycerol synthetase (n-C16:1) (EC 2.7.7.41), encoded by BQ6123_RS09070 or WP_010713185.1.
- 1-hexadecanoyl-sn-glycerol 3-phosphate + Palmitoyl-ACP (n-C16:0ACP) => Acyl carrier protein + Phosphatidate-Bile-Pc-Pool in the cytosol. 1-hexadecanoyl-sn-glycerol 3-phosphate O-acyltransferase (n-C16:0) (EC 2.3.1.51), encoded by BQ6123_RS08280 or WP_075578666.1.
- 1-Acylglycerol-3P-7-Tetrade + Myristelaidyl-ACP => Acyl carrier protein + 1,2-ditetradec-7-enoyl-sn-glycerol 3-phosphate in the cytosol. 1-tetradec-7-enoyl-sn-glycerol 3-phosphate O-acyltransferase (n-C14:1) (EC 2.3.1.51), encoded by BQ6123_RS08280 or WP_075578666.1.
- CTP + H+ + 1,2-ditetradec-7-enoyl-sn-glycerol 3-phosphate => CDP-1,2-ditetradec-7-enoylglycerol + Diphosphate in the cytosol. CDP-diacylglycerol synthetase (n-C14:1) (EC 2.7.7.41), encoded by BQ6123_RS09070 or WP_010713185.1.
- 1-tetradecanoyl-sn-glycerol 3-phosphate + Myristoyl-ACP (n-C14:0ACP) => Acyl carrier protein + 1,2-ditetradecanoyl-sn-glycerol 3-phosphate in the cytosol. 1-tetradecanoyl-sn-glycerol 3-phosphate O-acyltransferase (n-C14:0) (EC 2.3.1.51), encoded by BQ6123_RS08280 or WP_075578666.1.
- 1-Dodecanoyl-Glycero-3-Phosphate + Dodecanoyl-ACP (n-C12:0ACP) => Acyl carrier protein + 1,2-didodecanoyl-sn-glycerol 3-phosphate in the cytosol. 1-tetradecanoyl-sn-glycerol 3-phosphate O-acyltransferase (n-C12:0) (EC 2.3.1.51), encoded by BQ6123_RS08280 or WP_075578666.1.
- CTP + H+ + 1,2-didodecanoyl-sn-glycerol 3-phosphate => CDP-1,2-didodecanoylglycerol + Diphosphate in the cytosol. CDP-diacylglycerol synthetase (n-C12:0) (EC 2.7.7.41), encoded by WP_010713185.1 or BQ6123_RS09070.
- 1-Myristoylglycerophosphoethanolamine (C14:0 Pe) + H2O => Sn-Glycero-3-phosphoethanolamine + H+ + Tetradecanoate (n-C14:0) in the cytosol. Lysophospholipase L1 (2-acylglycerophosphoethanolamine, n-C14:0), encoded by BQ6123_RS10785.
- 1-Acyl-sn-glycero-3-phosphoethanolamine (n-C14:1) + H2O => Sn-Glycero-3-phosphoethanolamine + H+ + 9E-Tetradecenoic Acid (N-C14:1) in the cytosol. Lysophospholipase L1 (2-acylglycerophosphoethanolamine, n-C14:1), encoded by BQ6123_RS10785.
- 1-Hexadecanoyl-sn-glycero-3-phosphoethanolamine + H2O => Sn-Glycero-3-phosphoethanolamine + H+ + Hexadecanoate (n-C16:0) in the cytosol. Lysophospholipase L1 (2-acylglycerophosphoethanolamine, n-C16:0), encoded by BQ6123_RS10785.
- 1-Hexadecenoylglycerophosphoethanolamine (C16:1 Pe, Delta 9) + H2O => Sn-Glycero-3-phosphoethanolamine + H+ + Hexadecenoate (n-C16:1) in the cytosol. Lysophospholipase L1 (2-acylglycerophosphoethanolamine, n-C16:1), encoded by BQ6123_RS10785.
- 1-Ocatdecanoyl-sn-glycero-3-phosphoethanolamine + H2O => Sn-Glycero-3-phosphoethanolamine + H+ + Octadecanoate (n-C18:0) in the cytosol. Lysophospholipase L1 (2-acylglycerophosphoethanolamine, n-C18:0), encoded by BQ6123_RS10785.
- 1-Oleoylglycerophosphoethanolamine (Delta 9) + H2O => Sn-Glycero-3-phosphoethanolamine + H+ + Octadecenoate (N-C18:1) in the cytosol. Lysophospholipase L1 (2-acylglycerophosphoethanolamine, n-C18:1), encoded by BQ6123_RS10785.
- 1-Acyl-sn-glycero-3-phosphoglycerol (n-C12:0) + H2O => Laurate + Glycerophosphoglycerol + H+ in the cytosol. Lysophospholipase L1 (2-acylglycerophosphoglycerol, n-C12:0), encoded by BQ6123_RS10785.
- Glycerophosphoglycerol + H2O => Glycerol + Glycerol 3-phosphate + H+ in the cytosol. Glycerophosphodiester phosphodiesterase (Glycerophosphoglycerol) (EC 3.1.4.46), encoded by BQ6123_RS04710 or WP_002363211.1 or BQ6123_RS03710 or BQ6123_RS06175 or WP_010713262.1.
- 1-Acyl-sn-glycero-3-phosphoglycerol (n-C14:0) + H2O => Glycerophosphoglycerol + H+ + Tetradecanoate (n-C14:0) in the cytosol. Lysophospholipase L1 (2-acylglycerophosphoglycerol, n-C14:0), encoded by BQ6123_RS10785.
- 1-Acyl-sn-glycero-3-phosphoglycerol (n-C14:1) + H2O => Glycerophosphoglycerol + H+ + 9E-Tetradecenoic Acid (N-C14:1) in the cytosol. Lysophospholipase L1 (2-acylglycerophosphoglycerol, n-C14:1), encoded by BQ6123_RS10785.
- 1-Acyl-sn-glycero-3-phosphoglycerol (n-C16:0) + H2O => Glycerophosphoglycerol + H+ + Hexadecanoate (n-C16:0) in the cytosol. Lysophospholipase L1 (2-acylglycerophosphoglycerol, n-C16:0), encoded by BQ6123_RS10785.
- 1-Acyl-sn-glycero-3-phosphoglycerol (n-C16:1) + H2O => Glycerophosphoglycerol + H+ + Hexadecenoate (n-C16:1) in the cytosol. Lysophospholipase L1 (2-acylglycerophosphoglycerol, n-C16:1), encoded by BQ6123_RS10785.
- 1-Acyl-sn-glycero-3-phosphoglycerol (n-C18:0) + H2O => Glycerophosphoglycerol + H+ + Octadecanoate (n-C18:0) in the cytosol. Lysophospholipase L1 (2-acylglycerophosphoglycerol, n-C18:0), encoded by BQ6123_RS10785.
- 1-Acyl-sn-glycero-3-phosphoglycerol (n-C18:1) + H2O => Glycerophosphoglycerol + H+ + Octadecenoate (N-C18:1) in the cytosol. Lysophospholipase L1 (2-acylglycerophosphoglycerol, n-C18:1), encoded by BQ6123_RS10785.
- H2O + 2-dodecanoyl-sn-glycerol 3-phosphate => H+ + Laurate + Glycerol 3-phosphate in the cytosol. Lysophospholipase L2 (2-acylglycerophosphotidate, n-C12:0) (EC 3.1.1.5), encoded by BQ6123_RS10785.
- H2O + 2-tetradecanoyl-sn-glycerol 3-phosphate => H+ + Tetradecanoate (n-C14:0) + Glycerol 3-phosphate in the cytosol. Lysophospholipase L2 (2-acylglycerophosphotidate, n-C14:0) (EC 3.1.1.5), encoded by BQ6123_RS10785.
- H2O + 2-tetradec-7-enoyl-sn-glycerol 3-phosphate => H+ + Glycerol 3-phosphate + 7Z-tetradecenoic acid in the cytosol. Lysophospholipase L2 (2-acylglycerophosphotidate, n-C14:1) (EC 3.1.1.5), encoded by BQ6123_RS10785.
- H2O + 2-hexadecanoyl-sn-glycerol 3-phosphate => H+ + Hexadecanoate (n-C16:0) + Glycerol 3-phosphate in the cytosol. Lysophospholipase L2 (2-acylglycerophosphotidate, n-C16:0) (EC 3.1.1.5), encoded by BQ6123_RS10785.
- H2O + 2-hexadec-9-enoyl-sn-glycerol 3-phosphate => H+ + Glycerol 3-phosphate + Hexadecenoate (n-C16:1) in the cytosol. Lysophospholipase L2 (2-acylglycerophosphotidate, n-C16:1), encoded by BQ6123_RS10785.
- H2O + 2-octadecanoyl-sn-glycerol 3-phosphate => H+ + Octadecanoate (n-C18:0) + Glycerol 3-phosphate in the cytosol. Lysophospholipase L2 (2-acylglycerophosphotidate, n-C18:0) (EC 3.1.1.5), encoded by BQ6123_RS10785.
- 2-octadec-11-enoyl-sn-glycerol 3-phosphate + H2O => Glycerol 3-phosphate + 2 H+ + Octadecenoate (N-C18:1) in the cytosol. Lysophospholipase L2 (2-acylglycerophosphotidate, n-C18:1), encoded by BQ6123_RS10785.
- 2-Acyl-sn-glycero-3-phosphoethanolamine (n-C12:0) + H2O => Laurate + Sn-Glycero-3-phosphoethanolamine + H+ in the cytosol. Lysophospholipase L2 (2-acylglycerophosphoethanolamine, n-C12:0), encoded by BQ6123_RS10785.
- 2-Acyl-sn-glycero-3-phosphoethanolamine (n-C14:0) + H2O => Sn-Glycero-3-phosphoethanolamine + H+ + Tetradecanoate (n-C14:0) in the cytosol. Lysophospholipase L2 (2-acylglycerophosphoethanolamine, n-C14:0), encoded by BQ6123_RS10785.
- 2-Acyl-sn-glycero-3-phosphoethanolamine (n-C14:1) + H2O => Sn-Glycero-3-phosphoethanolamine + H+ + 9E-Tetradecenoic Acid (N-C14:1) in the cytosol. Lysophospholipase L2 (2-acylglycerophosphoethanolamine, n-C14:1), encoded by BQ6123_RS10785.
- 2-Acyl-sn-glycero-3-phosphoethanolamine (n-C16:0) + H2O => Sn-Glycero-3-phosphoethanolamine + H+ + Hexadecanoate (n-C16:0) in the cytosol. Lysophospholipase L2 (2-acylglycerophosphoethanolamine, n-C16:0) (EC 3.1.1.5), encoded by BQ6123_RS10785.
- 2-Acyl-sn-glycero-3-phosphoethanolamine (n-C16:1) + H2O => Sn-Glycero-3-phosphoethanolamine + H+ + Hexadecenoate (n-C16:1) in the cytosol. Lysophospholipase L2 (2-acylglycerophosphoethanolamine, n-C16:1), encoded by BQ6123_RS10785.
- 2-Acyl-sn-glycero-3-phosphoethanolamine (n-C18:0) + H2O => Sn-Glycero-3-phosphoethanolamine + H+ + Octadecanoate (n-C18:0) in the cytosol. Lysophospholipase L2 (2-acylglycerophosphoethanolamine, n-C18:0) (EC 3.1.1.5), encoded by BQ6123_RS10785.
- 2-Acyl-sn-glycero-3-phosphoethanolamine (n-C18:1) + H2O => Sn-Glycero-3-phosphoethanolamine + H+ + Octadecenoate (N-C18:1) in the cytosol. Lysophospholipase L2 (2-acylglycerophosphoethanolamine, n-C18:1), encoded by BQ6123_RS10785.
- 2-Acyl-sn-glycero-3-phosphoglycerol (n-C12:0) + H2O => Laurate + Glycerophosphoglycerol + H+ in the cytosol. Lysophospholipase L2 (2-acylglycerophosphoglycerol, n-C12:0), encoded by BQ6123_RS10785.
- 2-Acyl-sn-glycero-3-phosphoglycerol (n-C14:0) + H2O => Glycerophosphoglycerol + H+ + Tetradecanoate (n-C14:0) in the cytosol. Lysophospholipase L2 (2-acylglycerophosphoglycerol, n-C14:0), encoded by BQ6123_RS10785.
- 2-Acyl-sn-glycero-3-phosphoglycerol (n-C14:1) + H2O => Glycerophosphoglycerol + H+ + 9E-Tetradecenoic Acid (N-C14:1) in the cytosol. Lysophospholipase L2 (2-acylglycerophosphoglycerol, n-C14:1), encoded by BQ6123_RS10785.
- 2-Acyl-sn-glycero-3-phosphoglycerol (n-C16:0) + H2O => Glycerophosphoglycerol + H+ + Hexadecanoate (n-C16:0) in the cytosol. Lysophospholipase L2 (2-acylglycerophosphoglycerol, n-C16:0), encoded by BQ6123_RS10785.
- 2-Acyl-sn-glycero-3-phosphoglycerol (n-C16:1) + H2O => Glycerophosphoglycerol + H+ + Hexadecenoate (n-C16:1) in the cytosol. Lysophospholipase L2 (2-acylglycerophosphoglycerol, n-C16:1), encoded by BQ6123_RS10785.
- 2-Acyl-sn-glycero-3-phosphoglycerol (n-C18:0) + H2O => Glycerophosphoglycerol + H+ + Octadecanoate (n-C18:0) in the cytosol. Lysophospholipase L2 (2-acylglycerophosphoglycerol, n-C18:0), encoded by BQ6123_RS10785.
- 2-Acyl-sn-glycero-3-phosphoglycerol (n-C18:1) + H2O => Glycerophosphoglycerol + H+ + Octadecenoate (N-C18:1) in the cytosol. Lysophospholipase L2 (2-acylglycerophosphoglycerol, n-C18:1), encoded by BQ6123_RS10785.
- 1,2-Diacyl-sn-glycerol (didodecanoyl, n-C12:0) + ATP-energy => ADP + H+ + 1,2-didodecanoyl-sn-glycerol 3-phosphate in the cytosol. Diacylglycerol kinase (n-C12:0), encoded by WP_002362274.1 or WP_010713881.1 or WP_002356498.1 or BQ6123_RS09475.
- 1,2-Diacyl-sn-glycerol (ditetradecanoyl, n-C14:0) + ATP-energy => ADP + H+ + 1,2-ditetradecanoyl-sn-glycerol 3-phosphate in the cytosol. Diacylglycerol kinase (n-C14:0), encoded by WP_010713881.1 or WP_002362274.1 or WP_002356498.1 or BQ6123_RS09475.
- 1,2-Diacyl-sn-glycerol (ditetradec-7-enoyl, n-C14:1) + ATP-energy => ADP + H+ + 1,2-ditetradec-7-enoyl-sn-glycerol 3-phosphate in the cytosol. Diacylglycerol kinase (n-C14:1), encoded by WP_002362274.1 or WP_010713881.1 or BQ6123_RS09475 or WP_002356498.1.
- 1,2-Diacyl-sn-glycerol (dihexadecanoyl, n-C16:0) + ATP-energy => ADP + H+ + Phosphatidate-Bile-Pc-Pool in the cytosol. Diacylglycerol kinase (n-C16:0) (EC 2.7.1.107), encoded by WP_002356498.1 or BQ6123_RS09475 or WP_010713881.1 or WP_002362274.1.
- 1,2-Diacyl-sn-glycerol (dihexadec-9-enoyl, n-C16:1) + ATP-energy => ADP + H+ + 1,2-dihexadec-9-enoyl-sn-glycerol 3-phosphate in the cytosol. Diacylglycerol kinase (n-C16:1), encoded by WP_002356498.1 or BQ6123_RS09475 or WP_002362274.1 or WP_010713881.1.
- 1,2-Diacyl-sn-glycerol (dioctadecanoyl, n-C18:0) + ATP-energy => ADP + H+ + 1,2-dioctadecanoyl-sn-glycerol 3-phosphate in the cytosol. Diacylglycerol kinase (n-C18:0), encoded by BQ6123_RS09475 or WP_002356498.1 or WP_002362274.1 or WP_010713881.1.
- 1,2-Diacyl-sn-glycerol (dioctadec-11-enoyl, n-C18:1) + ATP-energy => ADP + H+ + 1,2-dioctadec-11-enoyl-sn-glycerol 3-phosphate in the cytosol. Diacylglycerol kinase (n-C18:1), encoded by BQ6123_RS09475 or WP_002356498.1 or WP_002362274.1 or WP_010713881.1.
- 1,2-Dianteisoheptadecanoyl-sn-glycerol + ATP-energy => ADP + H+ + 1,2-dianteisoheptadecanoyl-sn-glycerol 3-phosphate (14-methyl-hexadecanoyl, anteiso-C17) in the cytosol. Anteisoheptadecanoyl-Diacylglycerol kinase, encoded by WP_002362274.1 or WP_010713881.1 or WP_002356498.1 or BQ6123_RS09475.
- 1,2-Dianteisopentadecanoyl-sn-glycerol + ATP-energy => ADP + H+ + 1,2-dianteisopentadecanoyl-sn-glycerol 3-phosphate (12-methyl-tetradecanoyl, anteiso-C15) in the cytosol. Anteisopentadecanoyl-Diacylglycerol kinase, encoded by BQ6123_RS09475 or WP_002356498.1 or WP_010713881.1 or WP_002362274.1.
- 1,2-Diisoheptadecanoyl-sn-glycerol + ATP-energy => ADP + H+ + 1,2-diisoheptadecanoyl-sn-glycerol 3-phosphate (15-methyl-hexadecanoyl, iso-C17) in the cytosol. Isoheptadecanoyl-Diacylglycerol kinase, encoded by WP_010713881.1 or WP_002362274.1 or BQ6123_RS09475 or WP_002356498.1.
- 1,2-Diisohexadecanoyl-sn-glycerol + ATP-energy => ADP + H+ + 1,2-diisohexadecanoyl-sn-glycerol 3-phosphate (14-methyl-pentadecanoyl, iso-C16) in the cytosol. Isohexadecanoyl-Diacylglycerol kinase, encoded by WP_002362274.1 or WP_010713881.1 or WP_002356498.1 or BQ6123_RS09475.
- 1,2-Diisopentadecanoyl-sn-glycerol + ATP-energy => ADP + H+ + 1,2-diisopentadecanoyl-sn-glycerol 3-phosphate (13-methyl-tetradecanoyl, iso-C15) in the cytosol. Isopentadecanoyl-Diacylglycerol kinase, encoded by WP_010713881.1 or WP_002362274.1 or BQ6123_RS09475 or WP_002356498.1.
- 1,2-Diisotetradecanoyl-sn-glycerol + ATP-energy => ADP + H+ + 1,2-diisotetradecanoyl-sn-glycerol 3-phosphate (12-methyl-tridecanoyl, iso-C14) in the cytosol. Isotetradecanoyl-Diacylglycerol kinase, encoded by WP_002356498.1 or BQ6123_RS09475 or WP_002362274.1 or WP_010713881.1.
- Sn-Glycero-3-phosphocholine + H2O => Choline + Glycerol 3-phosphate + H+ in the cytosol. Glycerophosphodiester Phosphodiesterase (Glycerophosphocholine) (EC 3.1.4.2, 3.1.4.46), encoded by (BQ6123_RS06175 or WP_010713262.1 or BQ6123_RS04710 or BQ6123_RS03710 or WP_002363211.1) or WP_075578554.1.
- ATP-energy + Choline => ADP + Choline phosphate(1-) + H+ in the cytosol. Choline Kinase (EC 2.7.1.32), encoded by BQ6123_RS05550 or WP_002355780.1.
- Choline + NADP+ <=> Betaine aldehyde + H+ + NADPH in the cytosol. Choline dehydrogenase (NADP), encoded by BQ6123_RS05570 or BQ6123_RS03520 or WP_010707222.1 or BQ6123_RS02595 or WP_002401114.1 or WP_002361859.1.
- N-Acyl-L-amino acid + H2O <=> R total + H+ + L-2-Amino acid in the cytosol. N-Acyl-L-amino-acid amidohydrolase, encoded by WP_002367472.1.
- 2-Acyl-Sn-Glycero-3-Phosphocholine <=> 1-Acyl-Sn-Glycero-3-Phosphocholine in the cytosol. Lysolecithin 2,3-acylmutase, encoded by BQ6123_RS04670 or BQ6123_RS06670 or WP_002356936.1 or BQ6123_RS09410.
- N-methylethanolaminium phosphate(1-) + CTP + H+ <=> CDP-N-methylethanolamine + Diphosphate in the cytosol. CTP:N-methylethanolamine-phosphate cytidylyltransferase, encoded by WP_002378508.1 or BQ6123_RS04750.
- H2O + Serine phosphoethanolamine <=> O-phosphonatoethanaminium(1-) + H+ + L-serine in the cytosol. Serine-phosphoethanolamine ethanolaminephosphohydrolase, encoded by BQ6123_RS02440.
- CTP + O-phosphonatoethanaminium(1-) + H+ => CDP-ethanolamine(1-) + Diphosphate in the cytosol. Phosphoethanolamine Cytidyltransferase (EC 2.7.7.14), encoded by BQ6123_RS13475.
- 1-alkyl 2-acylglycerol + CDP-ethanolamine(1-) + H+ => 1-alkyl 2-acylglycerol 3-phosphoethanolamine + CMP + H2O in the cytosol. Alkyl Acylglycerol Phosphoethanolamine Transferase, encoded by WP_002355894.1 or BQ6123_RS05095.
- Glycerol 1,2-cyclic phosphate + H2O <=> DL-Glyceryl 1-phosphate in the cytosol. Glycerol 1,2-cyclic phosphate 2-glycerophosphohydrolase, encoded by WP_075578554.1.
- CTP + D-Fructose 6-phosphate <=> CDP + D-Fructose 1,6-bisphosphate + H+ in the cytosol. CTP:D-fructose-6-phosphate 1-phosphotransferase, encoded by BQ6123_RS06355.

Subsystem: Glycerophospholipid metabolism